One subsystem of AGORA2 Salmonella enterica subsp enterica serovar Virchow str SL491, a genome-scale metabolic model of Salmonella enterica subsp enterica serovar Virchow str SL491, version 2.01: 12 reactions and 13 genes.

1. (S)-3-Hydroxybutanoyl-coa[c] 3-epimerase, EC 5.1.2.3
   (S)-3-hydroxybutanoyl-CoA(4-) ⇌ (R)-3-hydroxybutanoyl-CoA(4-)  (cytosol)
   Genes: (SEV_RS12520 or SEV_RS04440) or (SEV_RS12520 or SEV_RS04440)

2. (R)-3-Hydroxybutanoate:NAD+ oxidoreductase, EC 1.1.1.30
   (R)-3-hydroxybutyrate + NAD+ ⇌ Acetoacetate + H+ + NADH  (cytosol)
   Genes: SEV_RS10065

3. Acetoacetate hydro-lyase
   Acetoacetate ⇌ 3-Butynoate + H2O  (cytosol)
   Genes: WP_000157764.1

4. Acetyl-CoA:acetoacetyl-CoA transferase, reversible, EC 2.8.3.8
   Acetoacetyl-CoA + Acetate ⇌ Acetoacetate + Acetyl-CoA  (cytosol)
   Genes: SEV_RS17770 and SEV_RS17770

5. acetyl-CoA: 4-hydroxybutanoate CoA transferase, EC 2.8.3.-
   4-Hydroxybutanoate + Acetyl-CoA ⇌ 4-Hydroxybutyryl-CoA + Acetate  (cytosol)
   Genes: SEV_RS08950

6. Acetyl-CoA:butyrate-CoA transferase, reversible, EC 2.8.3.8
   Acetate + Butanoyl-CoA ⇌ Acetyl-CoA + Butyrate  (cytosol)
   Genes: SEV_RS17770 and SEV_RS17770

7. Glutaconyl-1-CoA carboxy-lyase
   Glutaconoyl-CoA ⇌ crotonoyl-CoA(4-) + CO2  (cytosol)
   Genes: WP_001180871.1

8. acyl-CoA dehydrogenase (butanoyl-CoA), EC 1.3.8.1
   crotonoyl-CoA(4-) + H+ + NADH ⇌ Butanoyl-CoA + NAD+  (cytosol)
   Genes: SEV_RS23495

9. glutaryl-CoA dehydrogenase, EC 1.3.8.6
   FAD + glutaryl-CoA(5-) + H+ → crotonoyl-CoA(4-) + CO2 + FADH2  (cytosol)

10. Hydroxymethylglutaryl-CoA lyase, EC 4.1.3.4
   Hydroxymethylglutaryl-CoA → Acetoacetate + Acetyl-CoA  (cytosol)
   Genes: SEV_RS08940

11. succinate-semialdehyde dehydrogenase (NAD), reversible, EC 1.2.1.16, 1.2.1.24
   H2O + NAD+ + Succinic semialdehyde ⇌ 2 H+ + NADH + Succinate  (cytosol)
   Genes: (SEV_RS16935 or SEV_RS01680) or WP_000450729.1

12. succinate-semialdehyde dehydrogenase (NADP), reversible, EC 1.2.1.16
   H2O + NADP+ + Succinic semialdehyde ⇌ 2 H+ + NADPH + Succinate  (cytosol)
   Genes: SEV_RS10715

Subsystem: Butanoate metabolism